Enterobacter-Hormaechei (paromita98/RECONSTRUCTION-OF-GENOME-SCALE-METABOLIC-MODEL): glycine betaine degradation III
Organism: Enterobacter hormaechei
5 reactions and 2 genes.

- L-Serine → Pyruvate + NH3 in the cytosol. L-serine ammonia-lyase (EC 4.3.1.19, 4.2.1.16), encoded by NZ_CP035385_1_4180690_4179704. KEGG R00220, R00223; MetaNetX MNXR104339.
- L-Serine ⇌ H2O + Dehydroalanine in the cytosol. L-Serine hydro-lyase (deaminating) (EC 4.3.1.17, 4.2.1.13), encoded by NZ_CP035385_1_4180690_4179704. KEGG R00590; MetaNetX MNXR104344.
- H2O + Dehydroalanine → Pyruvate + NH3 in the cytosol. 2-Aminoacrylate aminohydrolase (EC 4.3.1.17, 4.2.1.13), encoded by NZ_CP035385_1_4180690_4179704. KEGG R08698; MetaNetX MNXR94778.
- H2O + Glycine + 5-10-Methylenetetrahydrofolate ⇌ L-Serine + Tetrahydrofolate in the cytosol. 5,10-Methylenetetrahydrofolate:glycine hydroxymethyltransferase (EC 2.1.2.1), encoded by NZ_CP035385_1_3491802_3490555. KEGG R00945; MetaNetX MNXR100142.
- L-Serine + H4MPT → H2O + Glycine + 5,10-Methylenetetrahydromethanopterin in the cytosol. 5,10-methylenetetrahydromethanopterin:glycine hydroxymethyltransferase (EC 2.1.2.1), encoded by NZ_CP035385_1_3491802_3490555.

Genes: NZ_CP035385_1_4180690_4179704, NZ_CP035385_1_3491802_3490555